# Biosynthesis of secondary metabolites - Saccharolobus shibatae (part 2 of 2)
KEGG pathway sshi01110
Organism: Saccharolobus shibatae (Prokaryotes > Archaea > Thermoproteota > Saccharolobus)
Genes are placed on KEGG's reference pathway by orthology. The organism may not use every step.

## Further reactions
- D-Mannose 1-phosphate <=> GDP-mannose. GTP + D-Mannose 1-phosphate <=> Diphosphate + GDP-mannose (R00885, EC 2.7.7.13). Catalysed by mannose-1-phosphate guanylyltransferase: J5U23_03120.
- Indoleglycerol phosphate <=> Indole. Indoleglycerol phosphate <=> Indole + D-Glyceraldehyde 3-phosphate (R02340, EC 4.2.1.20). Catalysed by tryptophan synthase alpha chain: J5U23_02585; tryptophan synthase beta chain: J5U23_02341, J5U23_02586.
- L-Methionine <=> S-Adenosyl-L-methionine. Orthophosphate + Diphosphate + S-Adenosyl-L-methionine <=> ATP + L-Methionine + H2O (R00177, EC 2.5.1.6). Catalysed by S-adenosylmethionine synthetase: J5U23_00058.
- L-Aspartate 4-semialdehyde <=> (2S,4S)-4-Hydroxy-2,3,4,5-tetrahydrodipicolinate. L-Aspartate 4-semialdehyde + Pyruvate <=> (2S,4S)-4-Hydroxy-2,3,4,5-tetrahydrodipicolinate + H2O (R10147, EC 4.3.3.7). Catalysed by 4-hydroxy-tetrahydrodipicolinate synthase: J5U23_00414, J5U23_00463, J5U23_01078.
- 3-Methyl-2-oxobutanoic acid <=> 2-Dehydropantoate. 5,10-Methylenetetrahydrofolate + 3-Methyl-2-oxobutanoic acid + H2O <=> Tetrahydrofolate + 2-Dehydropantoate (R01226, EC 2.1.2.11). Catalysed by 3-methyl-2-oxobutanoate hydroxymethyltransferase: J5U23_01200.
- alpha-Carotene <=> Zeinoxanthin. alpha-Carotene + 2 Reduced ferredoxin + H+ + Oxygen <=> Zeinoxanthin + 2 Oxidized ferredoxin + H2O (R07530, EC 1.14.15.24). Catalysed by beta-carotene 3-hydroxylase: J5U23_02088.
- Canthaxanthin <=> Phoenicoxanthin. Canthaxanthin + 2 Reduced ferredoxin + H+ + Oxygen <=> Phoenicoxanthin + 2 Oxidized ferredoxin + H2O (R07568, EC 1.14.15.24). Catalysed by beta-carotene 3-hydroxylase: J5U23_02088.
- Phoenicoxanthin <=> Astaxanthin. Phoenicoxanthin + 2 Reduced ferredoxin + H+ + Oxygen <=> Astaxanthin + 2 Oxidized ferredoxin + H2O (R07572, EC 1.14.15.24). Catalysed by beta-carotene 3-hydroxylase: J5U23_02088.
- L-Arogenate <=> L-Phenylalanine. L-Arogenate <=> L-Phenylalanine + H2O + CO2 (R00691, EC 4.2.1.51). Catalysed by prephenate dehydratase: J5U23_00011.
- Acetyl-CoA <=> Malonyl-CoA. ATP + Acetyl-CoA + HCO3- <=> ADP + Orthophosphate + Malonyl-CoA (R00742, EC 6.4.1.2). Catalysed by acetyl-CoA/propionyl-CoA carboxylase: J5U23_01250; acetyl-CoA/propionyl-CoA carboxylase: J5U23_01248; biotin carboxyl carrier protein: J5U23_01249.
- Acetate <=> Acetyl-CoA. ATP + Acetate + CoA <=> AMP + Diphosphate + Acetyl-CoA (R00235, EC 6.2.1.1). Catalysed by acetyl-CoA synthetase: J5U23_00612, J5U23_01026, J5U23_02192, J5U23_02216, J5U23_02225, J5U23_02276, J5U23_02282.
- Propanoyl-CoA + Acetyl-CoA <=> 2-Methylacetoacetyl-CoA. Propanoyl-CoA + Acetyl-CoA <=> CoA + 2-Methylacetoacetyl-CoA (R00927, EC 2.3.1.16). Catalysed by acetyl-CoA acyltransferase: J5U23_01282.
- Malonyl-CoA <=> Dodecanoyl-[acyl-carrier protein]. Malonyl-CoA + Acetyl-CoA <=> Dodecanoyl-[acyl-carrier protein] (R11671). Catalysed by 3-oxoacyl-[acyl-carrier protein] reductase: J5U23_00370, J5U23_01080, J5U23_01094, J5U23_01285, J5U23_02501.
- L-Aspartate <=> Oxaloacetate. L-Aspartate + 2-Oxoglutarate <=> Oxaloacetate + L-Glutamate (R00355, EC 2.6.1.1). Catalysed by aspartate aminotransferase: J5U23_02579.
- Glycerone phosphate <=> sn-Glycerol 1-phosphate. sn-Glycerol 1-phosphate + NAD+ <=> Glycerone phosphate + NADH + H+ (R05679, EC 1.1.1.261). Catalysed by glycerol-1-phosphate dehydrogenase [NAD(P)+]: J5U23_02647.
- sn-Glycerol 1-phosphate <=> 3-(O-Geranylgeranyl)-sn-glycerol 1-phosphate. Geranylgeranyl diphosphate + sn-Glycerol 1-phosphate <=> Diphosphate + 3-(O-Geranylgeranyl)-sn-glycerol 1-phosphate (R04158, EC 2.5.1.41). Catalysed by phosphoglycerol geranylgeranyltransferase: J5U23_03207.
- 3-(O-Geranylgeranyl)-sn-glycerol 1-phosphate <=> 2,3-Bis-(O-geranylgeranyl)-sn-glycerol 1-phosphate. Geranylgeranyl diphosphate + 3-(O-Geranylgeranyl)-sn-glycerol 1-phosphate <=> Diphosphate + 2,3-Bis-(O-geranylgeranyl)-sn-glycerol 1-phosphate (R04520, EC 2.5.1.42). Catalysed by geranylgeranylglycerol-phosphate geranylgeranyltransferase: J5U23_02817.
- 2,3-Bis-(O-geranylgeranyl)-sn-glycerol 1-phosphate <=> CDP-2,3-bis-(O-geranylgeranyl)-sn-glycerol. CTP + 2,3-Bis-(O-geranylgeranyl)-sn-glycerol 1-phosphate <=> Diphosphate + CDP-2,3-bis-(O-geranylgeranyl)-sn-glycerol (R08966, EC 2.7.7.67). Catalysed by CDP-2,3-bis-(O-geranylgeranyl)-sn-glycerol synthase: J5U23_02626.
- Glycerone phosphate <=> sn-Glycerol 1-phosphate. sn-Glycerol 1-phosphate + NADP+ <=> Glycerone phosphate + NADPH + H+ (R05680, EC 1.1.1.261). Catalysed by glycerol-1-phosphate dehydrogenase [NAD(P)+]: J5U23_02647.
- Pyruvate <=> Phosphoenolpyruvate. ATP + Pyruvate + H2O <=> AMP + Phosphoenolpyruvate + Orthophosphate (R00199, EC 2.7.9.2). Catalysed by pyruvate, water dikinase: J5U23_02590.
- Pyruvate <=> Phosphoenolpyruvate. ATP + Pyruvate <=> ADP + Phosphoenolpyruvate (R00200, EC 2.7.1.40). Catalysed by pyruvate kinase: J5U23_02495.
- Pyruvate <=> Acetyl-CoA. Pyruvate + CoA + NAD+ <=> Acetyl-CoA + CO2 + NADH + H+ (R00209, EC 1.2.1.104). Catalysed by dihydrolipoyl dehydrogenase: J5U23_00930, J5U23_01761, J5U23_01872, J5U23_02359; pyruvate dehydrogenase E2 component (dihydrolipoyllysine-residue acetyltransferase): J5U23_01766.
- Pyruvate <=> Acetyl-CoA. 2 Reduced ferredoxin + Acetyl-CoA + CO2 + 2 H+ <=> 2 Oxidized ferredoxin + Pyruvate + CoA (R01196, EC 1.2.7.1, 1.2.7.11). Catalysed by pyruvate ferredoxin oxidoreductase alpha subunit: J5U23_00743, J5U23_01947; pyruvate ferredoxin oxidoreductase beta subunit: J5U23_00744, J5U23_01946, J5U23_01992; pyruvate ferredoxin oxidoreductase delta subunit: J5U23_00742, J5U23_01948, J5U23_01994; pyruvate ferredoxin oxidoreductase gamma subunit: J5U23_00741, J5U23_01995; 2-oxoglutarate/2-oxoacid ferredoxin oxidoreductase subunit alpha: J5U23_00646; 2-oxoglutarate/2-oxoacid ferredoxin oxidoreductase subunit beta: J5U23_00645.
- Oxaloacetate <=> Phosphoenolpyruvate. GTP + Oxaloacetate <=> GDP + Phosphoenolpyruvate + CO2 (R00431, EC 4.1.1.32). Catalysed by phosphoenolpyruvate carboxykinase (GTP): J5U23_01337.
- Oxaloacetate <=> Phosphoenolpyruvate. ITP + Oxaloacetate <=> IDP + Phosphoenolpyruvate + CO2 (R00726, EC 4.1.1.32). Catalysed by phosphoenolpyruvate carboxykinase (GTP): J5U23_01337.
- 4-Coumarate <=> 4-Hydroxystyrene. 4-Coumarate <=> 4-Hydroxystyrene + CO2 (R02952, EC 4.1.1.102). Catalysed by flavin prenyltransferase: J5U23_03001.
- L-Tyrosine <=> 3-(4-Hydroxyphenyl)pyruvate. L-Tyrosine + 2-Oxoglutarate <=> 3-(4-Hydroxyphenyl)pyruvate + L-Glutamate (R00734, EC 2.6.1.1, 2.6.1.9). Catalysed by aspartate aminotransferase: J5U23_02579; histidinol-phosphate aminotransferase: J5U23_02809, J5U23_02986.
- Geranylgeranyl diphosphate <=> all-trans-Hexaprenyl diphosphate. Geranylgeranyl diphosphate + 2 Isopentenyl diphosphate <=> all-trans-Hexaprenyl diphosphate + 2 Diphosphate (R09246, EC 2.5.1.82). Catalysed by hexaprenyl diphosphate synthase: J5U23_01140.
- Menaquinone <=> Menaquinol. Menaquinone + H+ + NADH <=> Menaquinol + NAD+ (R02964, EC 1.6.5.2). Catalysed by NAD(P)H dehydrogenase (quinone): J5U23_00339.
- Phylloquinol <=> Phylloquinone. Phylloquinone + NADH + H+ <=> Phylloquinol + NAD+ (R03816, EC 1.6.5.2). Catalysed by NAD(P)H dehydrogenase (quinone): J5U23_00339.
- 2-Oxoglutarate <=> Succinyl-CoA. 2 Reduced ferredoxin + Succinyl-CoA + CO2 + 2 H+ <=> 2 Oxidized ferredoxin + 2-Oxoglutarate + CoA (R01197, EC 1.2.7.11, 1.2.7.3). Catalysed by 2-oxoglutarate/2-oxoacid ferredoxin oxidoreductase subunit alpha: J5U23_00646; 2-oxoglutarate/2-oxoacid ferredoxin oxidoreductase subunit beta: J5U23_00645.
- 2-Oxoglutarate <=> Succinyl-CoA. 2-Oxoglutarate + CoA + NAD+ <=> Succinyl-CoA + CO2 + NADH + H+ (R08549, EC 1.2.1.105). Catalysed by dihydrolipoyl dehydrogenase: J5U23_00930, J5U23_01761, J5U23_01872, J5U23_02359.
- Heme <=> Heme O. Heme + H2O + trans,trans-Farnesyl diphosphate <=> Heme O + Diphosphate (R07411, EC 2.5.1.141). Catalysed by heme o synthase: J5U23_02752.
- 3-Phospho-D-glycerate <=> 3-Phospho-D-glyceroyl phosphate. ATP + 3-Phospho-D-glycerate <=> ADP + 3-Phospho-D-glyceroyl phosphate (R01512, EC 2.7.2.3). Catalysed by phosphoglycerate kinase: J5U23_02851.
- 3-Phospho-D-glycerate <=> 3-Phosphonooxypyruvate. 3-Phospho-D-glycerate + NAD+ <=> 3-Phosphonooxypyruvate + NADH + H+ (R01513, EC 1.1.1.95). Catalysed by D-3-phosphoglycerate dehydrogenase / 2-oxoglutarate reductase: J5U23_02570.
- L-Serine <=> Pyruvate. L-Serine <=> Pyruvate + Ammonia (R00220, EC 4.3.1.19). Catalysed by threonine dehydratase: J5U23_00010.
- 2-(2'-Methylthio)ethylmalic acid <=> 3-(2'-Methylthio)ethylmalic acid (R08620, EC 4.2.1.170). Catalysed by 3-isopropylmalate/(R)-2-methylmalate dehydratase large subunit: J5U23_01255.
- L-Homocysteine <=> L-Methionine. 5-Methyltetrahydropteroyltri-L-glutamate + L-Homocysteine <=> Tetrahydropteroyltri-L-glutamate + L-Methionine (R04405, EC 2.1.1.14). Catalysed by 5-methyltetrahydropteroyltriglutamate--homocysteine methyltransferase: J5U23_03028, J5U23_03029.
- D-Glycerate <=> 2-Phospho-D-glycerate. D-Glycerate + ATP <=> 2-Phospho-D-glycerate + ADP (R08572, EC 2.7.1.165). Catalysed by glycerate 2-kinase: J5U23_02743.
- 2-Phospho-D-glycerate <=> Phosphoenolpyruvate. 2-Phospho-D-glycerate <=> Phosphoenolpyruvate + H2O (R00658, EC 4.2.1.11). Catalysed by enolase 1/2/3: J5U23_02562.
- 2-Phospho-D-glycerate <=> 3-Phospho-D-glycerate (R01518, EC 5.4.2.11, 5.4.2.12). Catalysed by 2,3-bisphosphoglycerate-dependent phosphoglycerate mutase: J5U23_01046; 2,3-bisphosphoglycerate-independent phosphoglycerate mutase: J5U23_03019.
- Ammonia <=> L-Glutamine. L-Glutamine + H2O <=> L-Glutamate + Ammonia (R00256, EC 3.5.1.2, 6.3.5.5). Catalysed by carbamoyl-phosphate synthase large subunit: J5U23_02763; carbamoyl-phosphate synthase small subunit: J5U23_02764; phosphoribosylformylglycinamidine synthase subunit PurQ / glutaminase: J5U23_02774.
- L-Proline <=> (S)-1-Pyrroline-5-carboxylate. L-Proline + NAD+ <=> (S)-1-Pyrroline-5-carboxylate + NADH + H+ (R01248, EC 1.5.1.2). Catalysed by pyrroline-5-carboxylate reductase: J5U23_02944.
- L-Proline <=> (S)-1-Pyrroline-5-carboxylate. L-Proline + NADP+ <=> (S)-1-Pyrroline-5-carboxylate + NADPH + H+ (R01251, EC 1.5.1.2). Catalysed by pyrroline-5-carboxylate reductase: J5U23_02944.
- ATP + Glycerol <=> ADP + sn-Glycerol 3-phosphate (R00847, EC 2.7.1.30). Catalysed by glycerol kinase: J5U23_01311.
- ADP <=> ATP. ATP + H2O <=> ADP + Orthophosphate (R00086, EC 3.6.1.15). Catalysed by nucleoside-triphosphatase: J5U23_00974.
- ADP <=> ATP. ATP + NDP <=> ADP + Nucleoside triphosphate (R00331, EC 2.7.4.6). Catalysed by nucleoside-diphosphate kinase: J5U23_00027.
- S-Adenosylmethioninamine + Putrescine <=> Spermidine. S-Adenosylmethioninamine + Putrescine <=> 5'-Methylthioadenosine + Spermidine (R01920, EC 2.5.1.16). Catalysed by spermidine synthase: J5U23_02652.
- sn-Glycerol 3-phosphate <=> Glycerone phosphate. sn-Glycerol 3-phosphate + FAD <=> Glycerone phosphate + FADH2 (R00848, EC 1.1.5.3). Catalysed by glycerol-3-phosphate dehydrogenase: J5U23_01310; glycerol-3-phosphate dehydrogenase subunit C: J5U23_00851.
- 2-Polyprenyl-6-methoxy-1,4-benzoquinone <=> 2-Polyprenyl-3-methyl-6-methoxy-1,4-benzoquinone. 2-Polyprenyl-6-methoxy-1,4-benzoquinone + S-Adenosyl-L-methionine <=> 2-Polyprenyl-3-methyl-6-methoxy-1,4-benzoquinone + S-Adenosyl-L-homocysteine (R08774). Catalysed by demethylmenaquinone methyltransferase / 2-methoxy-6-polyprenyl-1,4-benzoquinol methylase: J5U23_02149.
- D-Fructose 1,6-bisphosphate <=> Glycerone phosphate + D-Glyceraldehyde 3-phosphate (R01068, EC 4.1.2.13). Catalysed by fructose 1,6-bisphosphate aldolase/phosphatase: J5U23_03181; fructose-bisphosphate aldolase, class I: J5U23_00271.
- D-Glyceraldehyde 3-phosphate <=> Glycerone phosphate (R01015, EC 5.3.1.1). Catalysed by triosephosphate isomerase (TIM): J5U23_00901.
- D-Glyceraldehyde 3-phosphate <=> 3-Phospho-D-glyceroyl phosphate. D-Glyceraldehyde 3-phosphate + Orthophosphate + NAD+ <=> 3-Phospho-D-glyceroyl phosphate + NADH + H+ (R01061, EC 1.2.1.59). Catalysed by glyceraldehyde-3-phosphate dehydrogenase (NAD(P)+) (phosphorylating): J5U23_02852.
- D-Glyceraldehyde 3-phosphate <=> 3-Phospho-D-glyceroyl phosphate. D-Glyceraldehyde 3-phosphate + Orthophosphate + NADP+ <=> 3-Phospho-D-glyceroyl phosphate + NADPH + H+ (R01063, EC 1.2.1.59). Catalysed by glyceraldehyde-3-phosphate dehydrogenase (NAD(P)+) (phosphorylating): J5U23_02852.
- D-Glyceraldehyde 3-phosphate + D-Fructose 6-phosphate <=> D-Erythrose 4-phosphate + D-Xylulose 5-phosphate. D-Fructose 6-phosphate + D-Glyceraldehyde 3-phosphate <=> D-Erythrose 4-phosphate + D-Xylulose 5-phosphate (R01067, EC 2.2.1.1). Catalysed by transketolase: J5U23_03136, J5U23_03137.
- D-Glyceraldehyde 3-phosphate + Sedoheptulose 7-phosphate <=> D-Xylulose 5-phosphate + D-Ribose 5-phosphate. Sedoheptulose 7-phosphate + D-Glyceraldehyde 3-phosphate <=> D-Ribose 5-phosphate + D-Xylulose 5-phosphate (R01641, EC 2.2.1.1). Catalysed by transketolase: J5U23_03136, J5U23_03137.
- D-Ribose 5-phosphate <=> 5-Phospho-alpha-D-ribose 1-diphosphate. ATP + D-Ribose 5-phosphate <=> AMP + 5-Phospho-alpha-D-ribose 1-diphosphate (R01049, EC 2.7.6.1). Catalysed by ribose-phosphate pyrophosphokinase: J5U23_02438.
- D-Fructose 6-phosphate <=> D-Fructose 1,6-bisphosphate. D-Fructose 1,6-bisphosphate + H2O <=> D-Fructose 6-phosphate + Orthophosphate (R00762, EC 3.1.3.11). Catalysed by fructose 1,6-bisphosphate aldolase/phosphatase: J5U23_03181.
- L-2-Aminoadipate <=> 2-Oxoadipate. L-2-Aminoadipate + 2-Oxoglutarate <=> 2-Oxoadipate + L-Glutamate (R01939, EC 2.6.1.39). Catalysed by 2-aminoadipate transaminase: J5U23_00146.
- 2-Oxoadipate <=> Glutaryl-CoA. 2-Oxoadipate + CoA + NAD+ <=> Glutaryl-CoA + CO2 + NADH + H+ (R01933, EC 1.2.1.-). Catalysed by dihydrolipoyl dehydrogenase: J5U23_00930, J5U23_01761, J5U23_01872, J5U23_02359.
- Indole <=> L-Tryptophan. L-Serine + Indole <=> L-Tryptophan + H2O (R00674, EC 4.2.1.20). Catalysed by tryptophan synthase alpha chain: J5U23_02585; tryptophan synthase beta chain: J5U23_02341, J5U23_02586.
- S-Adenosyl-L-methionine <=> S-Adenosylmethioninamine. S-Adenosyl-L-methionine + H+ <=> S-Adenosylmethioninamine + CO2 (R00178, EC 4.1.1.50). Catalysed by S-adenosylmethionine decarboxylase: J5U23_02815, J5U23_02859.
- L-Arginine <=> L-Citrulline. L-Arginine + H2O <=> L-Citrulline + Ammonia (R00552, EC 3.5.3.6). Catalysed by arginine deiminase: J5U23_02339.
- Agmatine <=> Putrescine. Agmatine + H2O <=> Putrescine + Urea (R01157, EC 3.5.3.11). Catalysed by agmatinase: J5U23_00768, J5U23_02994.
- Propanoyl-CoA <=> (S)-Methylmalonyl-CoA. ATP + Propanoyl-CoA + HCO3- <=> ADP + Orthophosphate + (S)-Methylmalonyl-CoA (R01859, EC 6.4.1.3). Catalysed by acetyl-CoA/propionyl-CoA carboxylase: J5U23_01250; acetyl-CoA/propionyl-CoA carboxylase: J5U23_01248; biotin carboxyl carrier protein: J5U23_01249.
- Prephenate <=> 3-(4-Hydroxyphenyl)pyruvate. Prephenate + NAD+ <=> 3-(4-Hydroxyphenyl)pyruvate + CO2 + NADH + H+ (R01728, EC 1.3.1.12). Catalysed by chorismate mutase / prephenate dehydrogenase: J5U23_03135.
- Isocitrate <=> Oxalosuccinate. Isocitrate + NADP+ <=> Oxalosuccinate + NADPH + H+ (R01899, EC 1.1.1.42). Catalysed by isocitrate dehydrogenase: J5U23_00993.
- Oxalosuccinate <=> 2-Oxoglutarate. Oxalosuccinate <=> 2-Oxoglutarate + CO2 (R00268, EC 1.1.1.42). Catalysed by isocitrate dehydrogenase: J5U23_00993.
- (S)-Malate <=> Fumarate. (S)-Malate <=> Fumarate + H2O (R01082, EC 4.2.1.2). Catalysed by fumarate hydratase, class II: J5U23_02400.
- D-Glucose 1-phosphate <=> alpha-D-Glucose 6-phosphate (R00959, EC 5.4.2.2). Catalysed by phosphomannomutase / phosphoglucomutase: J5U23_00050.
- alpha-D-Glucose 6-phosphate <=> beta-D-Glucose 6-phosphate (R02739, EC 5.3.1.9). Catalysed by glucose/mannose-6-phosphate isomerase: J5U23_01086.
- alpha-D-Glucose 6-phosphate <=> beta-D-Fructose 6-phosphate (R02740, EC 5.3.1.9). Catalysed by glucose/mannose-6-phosphate isomerase: J5U23_01086.
- alpha-D-Glucose 6-phosphate <=> D-Fructose 6-phosphate (R13199, EC 5.3.1.9). Catalysed by glucose/mannose-6-phosphate isomerase: J5U23_01086.
- D-Glucose 1-phosphate <=> D-Glucose 6-phosphate (R08639, EC 5.4.2.2). Catalysed by phosphomannomutase / phosphoglucomutase: J5U23_00050.
- D-Glucose <=> D-Glucono-1,5-lactone. D-Glucose + NADP+ <=> D-Glucono-1,5-lactone + NADPH + H+ (R07147, EC 1.1.1.359). Catalysed by aldose 1-dehydrogenase [NAD(P)+]: J5U23_00294, J5U23_00444, J5U23_00501.
- D-Glucose 6-phosphate <=> D-Fructose 6-phosphate (R00771, EC 5.3.1.9). Catalysed by glucose/mannose-6-phosphate isomerase: J5U23_01086.
- D-Glucose 6-phosphate <=> 1D-myo-Inositol 3-phosphate (R07324, EC 5.5.1.4). Catalysed by myo-inositol-1-phosphate synthase: J5U23_02588, J5U23_03106.
- Starch <=> D-Glucose 1-phosphate. Starch + Orthophosphate <=> Amylose + D-Glucose 1-phosphate (R02111, EC 2.4.1.1). Catalysed by glycogen phosphorylase: J5U23_01329.
- Starch <=> Maltose + Dextrin. Starch <=> Dextrin + Maltose (R02112, EC 3.2.1.1). Catalysed by alpha-amylase: J5U23_02490.
- Maltodextrin <=> Maltose. Maltodextrin + H2O <=> Maltose (R11262, EC 3.2.1.1). Catalysed by alpha-amylase: J5U23_02490.
- alpha,alpha-Trehalose <=> D-Glucose. alpha,alpha-Trehalose + H2O <=> 2 D-Glucose (R00010, EC 3.2.1.28). Catalysed by alpha,alpha-trehalase: J5U23_00746, J5U23_00758.
- O-Succinyl-L-homoserine <=> Succinate + L-Cystathionine. O-Succinyl-L-homoserine + L-Cysteine <=> L-Cystathionine + Succinate (R03260, EC 2.5.1.48). Catalysed by cystathionine gamma-synthase: J5U23_01226.
- Succinate <=> Succinyl-CoA. ATP + Succinate + CoA <=> ADP + Orthophosphate + Succinyl-CoA (R00405, EC 6.2.1.5). Catalysed by succinyl-CoA synthetase alpha subunit: J5U23_01271; succinyl-CoA synthetase beta subunit: J5U23_01270.
- Succinate <=> Fumarate. Quinone + Succinate <=> Hydroquinone + Fumarate (R02164, EC 1.3.5.1). Catalysed by succinate dehydrogenase flavoprotein subunit: J5U23_01153; succinate dehydrogenase iron-sulfur subunit: J5U23_01154; succinate dehydrogenase cytochrome b subunit: J5U23_01155; succinate dehydrogenase subunit D: J5U23_01156.
- L-Threonine <=> 2-Oxobutanoate. L-Threonine <=> 2-Oxobutanoate + Ammonia (R00996, EC 4.3.1.19). Catalysed by threonine dehydratase: J5U23_00010.
- Links Echinenone and 3'-Hydroxyechinenone. Echinenone + 2 Reduced ferredoxin + H+ + Oxygen <=> 3'-Hydroxyechinenone + 2 Oxidized ferredoxin + H2O (R07561, EC 1.14.15.24). Catalysed by beta-carotene 3-hydroxylase: J5U23_02088.
- Links 3'-Hydroxyechinenone and Adonixanthin. 3'-Hydroxyechinenone + 2 Reduced ferredoxin + H+ + Oxygen <=> Adonixanthin + 2 Oxidized ferredoxin + H2O (R07569, EC 1.14.15.24). Catalysed by beta-carotene 3-hydroxylase: J5U23_02088.
- Echinenone <=> 3-Hydroxyechinenone. Echinenone + 2 Reduced ferredoxin + H+ + Oxygen <=> 3-Hydroxyechinenone + 2 Oxidized ferredoxin + H2O (R07562, EC 1.14.15.24). Catalysed by beta-carotene 3-hydroxylase: J5U23_02088.
- 3-Hydroxyechinenone <=> Adonixanthin. 3-Hydroxyechinenone + 2 Reduced ferredoxin + H+ + Oxygen <=> Adonixanthin + 2 Oxidized ferredoxin + H2O (R07570, EC 1.14.15.24). Catalysed by beta-carotene 3-hydroxylase: J5U23_02088.
- Penicillin <=> 6-Aminopenicillanate. Penicillin + H2O <=> Carboxylate + 6-Aminopenicillanate (R02170, EC 3.5.1.11). Catalysed by penicillin G amidase: J5U23_01940.
- Aminofructose 6-phosphate <=> Iminoerythrose 4-phosphate. Aminofructose 6-phosphate + D-Ribose 5-phosphate <=> Iminoerythrose 4-phosphate + Sedoheptulose 7-phosphate (R06590, EC 2.2.1.1). Catalysed by transketolase: J5U23_03136, J5U23_03137.
- AMP <=> ADP. ATP + AMP <=> 2 ADP (R00127, EC 2.7.4.3). Catalysed by adenylate kinase: J5U23_02713; adenylate kinase: J5U23_02973.
- IMP <=> Xanthosine 5'-phosphate. IMP + NAD+ + H2O <=> Xanthosine 5'-phosphate + NADH + H+ (R01130, EC 1.1.1.205). Catalysed by IMP dehydrogenase: J5U23_02618.
- L-Asparagine <=> L-Aspartate. L-Asparagine + H2O <=> L-Aspartate + Ammonia (R00485, EC 3.5.1.1). Catalysed by L-asparaginase / beta-aspartyl-peptidase: J5U23_01145.
- Sulfate <=> Adenylyl sulfate. ATP + Sulfate <=> Diphosphate + Adenylyl sulfate (R00529, EC 2.7.7.4). Catalysed by sulfate adenylyltransferase: J5U23_00575.
- Ethanol <=> Acetaldehyde. Ethanol + NAD+ <=> Acetaldehyde + NADH + H+ (R00754, EC 1.1.1.1). Catalysed by alcohol dehydrogenase: J5U23_02007; alcohol dehydrogenase, propanol-preferring: J5U23_02007, J5U23_01286, J5U23_01336.
- 5-Phosphoribosylamine <=> 5-Phospho-alpha-D-ribose 1-diphosphate. 5-Phosphoribosylamine + Diphosphate + L-Glutamate <=> L-Glutamine + 5-Phospho-alpha-D-ribose 1-diphosphate + H2O (R01072, EC 2.4.2.14). Catalysed by amidophosphoribosyltransferase: J5U23_02771, J5U23_02772.
- Butanoyl-CoA <=> Crotonoyl-CoA. Butanoyl-CoA + FAD <=> FADH2 + Crotonoyl-CoA (R01175, EC 1.3.8.1, 1.3.8.7). Catalysed by butyryl-CoA dehydrogenase: J5U23_00430; acyl-CoA dehydrogenase: J5U23_00346.
- alpha-D-Glucose <=> beta-D-Glucose (R01602, EC 5.1.3.3). Catalysed by aldose 1-epimerase: J5U23_00753.
- Bilirubin beta-diglucuronide <=> D-Urobilinogen. Bilirubin beta-diglucuronide + 2 H2O + 3 Reduced acceptor <=> D-Urobilinogen + 2 D-Glucuronate + 3 Acceptor (R04979, EC 3.2.1.31). Catalysed by beta-glucuronidase: J5U23_00448.
- (R,R)-Butane-2,3-diol <=> (R)-Acetoin. (R,R)-Butane-2,3-diol + NAD+ <=> (R)-Acetoin + NADH + H+ (R02946, EC 1.1.1.4). Catalysed by (R,R)-butanediol dehydrogenase / meso-butanediol dehydrogenase / diacetyl reductase: J5U23_00779.
- (S)-3-Hydroxybutanoyl-CoA <=> Crotonoyl-CoA. (S)-3-Hydroxybutanoyl-CoA <=> Crotonoyl-CoA + H2O (R03026, EC 4.2.1.17). Catalysed by enoyl-CoA hydratase: J5U23_00870.
- (S)-2-Methylbutanoyl-CoA <=> 2-Methylbut-2-enoyl-CoA. (S)-2-Methylbutanoyl-CoA + Acceptor <=> 2-Methylbut-2-enoyl-CoA + Reduced acceptor (R03172, EC 1.3.8.1, 1.3.8.7). Catalysed by butyryl-CoA dehydrogenase: J5U23_00430; acyl-CoA dehydrogenase: J5U23_00346.
- 5-Phosphoribosylamine <=> 5'-Phosphoribosylglycinamide. ATP + 5-Phosphoribosylamine + Glycine <=> ADP + Orthophosphate + 5'-Phosphoribosylglycinamide (R04144, EC 6.3.4.13). Catalysed by phosphoribosylamine---glycine ligase: J5U23_02770.
- 5'-Phosphoribosyl-N-formylglycinamide <=> 2-(Formamido)-N1-(5'-phosphoribosyl)acetamidine. ATP + 5'-Phosphoribosyl-N-formylglycinamide + L-Glutamine + H2O <=> ADP + Orthophosphate + 2-(Formamido)-N1-(5'-phosphoribosyl)acetamidine + L-Glutamate (R04463, EC 6.3.5.3). Catalysed by phosphoribosylformylglycinamidine synthase subunit PurS: J5U23_02775; phosphoribosylformylglycinamidine synthase subunit PurQ / glutaminase: J5U23_02774; phosphoribosylformylglycinamidine synthase subunit PurL: J5U23_02773.
- 2-(Formamido)-N1-(5'-phosphoribosyl)acetamidine <=> Aminoimidazole ribotide. ATP + 2-(Formamido)-N1-(5'-phosphoribosyl)acetamidine <=> ADP + Orthophosphate + Aminoimidazole ribotide (R04208, EC 6.3.3.1). Catalysed by phosphoribosylformylglycinamidine cyclo-ligase: J5U23_02769.
- Aminoimidazole ribotide <=> 5-Carboxyamino-1-(5-phospho-D-ribosyl)imidazole. ATP + Aminoimidazole ribotide + HCO3- <=> ADP + Orthophosphate + 5-Carboxyamino-1-(5-phospho-D-ribosyl)imidazole (R07404, EC 6.3.4.18). Catalysed by 5-(carboxyamino)imidazole ribonucleotide synthase: J5U23_02407.
- 5-Carboxyamino-1-(5-phospho-D-ribosyl)imidazole <=> 1-(5-Phospho-D-ribosyl)-5-amino-4-imidazolecarboxylate (R07405, EC 5.4.99.18). Catalysed by 5-(carboxyamino)imidazole ribonucleotide mutase: J5U23_02408.
- 1-(5-Phospho-D-ribosyl)-5-amino-4-imidazolecarboxylate <=> 1-(5'-Phosphoribosyl)-5-amino-4-(N-succinocarboxamide)-imidazole. ATP + 1-(5-Phospho-D-ribosyl)-5-amino-4-imidazolecarboxylate + L-Aspartate <=> ADP + Orthophosphate + 1-(5'-Phosphoribosyl)-5-amino-4-(N-succinocarboxamide)-imidazole (R04591, EC 6.3.2.6). Catalysed by phosphoribosylaminoimidazole-succinocarboxamide synthase: J5U23_02776.
- 1-(5'-Phosphoribosyl)-5-amino-4-(N-succinocarboxamide)-imidazole <=> 1-(5'-Phosphoribosyl)-5-amino-4-imidazolecarboxamide. 1-(5'-Phosphoribosyl)-5-amino-4-(N-succinocarboxamide)-imidazole <=> Fumarate + 1-(5'-Phosphoribosyl)-5-amino-4-imidazolecarboxamide (R04559, EC 4.3.2.2). Catalysed by adenylosuccinate lyase: J5U23_00017.
- 1-(5'-Phosphoribosyl)-5-amino-4-imidazolecarboxamide <=> 1-(5'-Phosphoribosyl)-5-formamido-4-imidazolecarboxamide. Formate + ATP + 1-(5'-Phosphoribosyl)-5-amino-4-imidazolecarboxamide <=> ADP + Orthophosphate + 1-(5'-Phosphoribosyl)-5-formamido-4-imidazolecarboxamide (R06975, EC 6.3.4.23). Catalysed by 5-formaminoimidazole-4-carboxamide-1-(beta)-D-ribofuranosyl 5'-monophosphate synthetase: J5U23_00015, J5U23_00016.
- 5'-Phosphoribosylglycinamide <=> 5'-Phosphoribosyl-N-formylglycinamide. Formate + ATP + 5'-Phosphoribosylglycinamide <=> ADP + Orthophosphate + 5'-Phosphoribosyl-N-formylglycinamide (R06974, EC 6.3.1.21). Catalysed by phosphoribosylglycinamide formyltransferase 2: J5U23_00223.
- (2S,3S)-3-Hydroxy-2-methylbutanoyl-CoA <=> 2-Methylbut-2-enoyl-CoA. (2S,3S)-3-Hydroxy-2-methylbutanoyl-CoA <=> 2-Methylbut-2-enoyl-CoA + H2O (R04204, EC 4.2.1.17). Catalysed by enoyl-CoA hydratase: J5U23_00870.
- 2-Octaprenyl-6-methoxy-1,4-benzoquinone <=> 2-Octaprenyl-3-methyl-6-methoxy-1,4-benzoquinone. 2-Octaprenyl-6-methoxy-1,4-benzoquinone + S-Adenosyl-L-methionine <=> 2-Octaprenyl-3-methyl-6-methoxy-1,4-benzoquinone + S-Adenosyl-L-homocysteine (R04990). Catalysed by demethylmenaquinone methyltransferase / 2-methoxy-6-polyprenyl-1,4-benzoquinol methylase: J5U23_02149.
- meso-2,3-Butanediol <=> (S)-Acetoin. meso-2,3-Butanediol + NAD+ <=> (S)-Acetoin + NADH + H+ (R10504, EC 1.1.1.-). Catalysed by (R,R)-butanediol dehydrogenase / meso-butanediol dehydrogenase / diacetyl reductase: J5U23_00779.
- UDP-glucose <=> D-Glucose 1-phosphate. UTP + D-Glucose 1-phosphate <=> Diphosphate + UDP-glucose (R00289, EC 2.7.7.9). Catalysed by UTP--glucose-1-phosphate uridylyltransferase: J5U23_01447, J5U23_01517.
- Sucrose <=> D-Fructose. Sucrose + H2O <=> D-Fructose + D-Glucose (R00801, EC 3.2.1.20). Catalysed by alpha-glucosidase: J5U23_00425.
- Links UDP-glucose and UDP-6-sulfoquinovose. UDP-glucose + Sulfite <=> UDP-6-sulfoquinovose + H2O (R05775, EC 3.13.1.1). Catalysed by UDP-sulfoquinovose synthase: J5U23_00909.
- Prephytoene diphosphate <=> all-trans-Phytoene + Diphosphate (R07270, EC 2.5.1.32). Catalysed by 15-cis-phytoene synthase: J5U23_02087.
- Enzyme N6-(dihydrolipoyl)lysine + NAD+ <=> Enzyme N6-(lipoyl)lysine + NADH + H+ (R07618, EC 1.8.1.4). Catalysed by dihydrolipoyl dehydrogenase: J5U23_00930, J5U23_01761, J5U23_01872, J5U23_02359.

## Other genes on the map
- J5U23_00108: Acetylaminoadipate kinase Acetylglutamate kinase [K05828; EC 2.7.2.17, 2.7.2.19]
- J5U23_00109: N-acetyl-gamma-aminoadipyl-phosphate reductase N-acetyl-gamma-glutamyl-phosphate reductase [K05829; EC 1.2.1.103, 1.2.1.106]
- J5U23_00104: Acetylornithine aminotransferase N-acetyl-lysine aminotransferase [K05830; EC 2.6.1.118, 2.6.1.124]

## Modules complete in this genome
- Shikimate pathway, phosphoenolpyruvate + erythrose-4P => chorismate (M00022)
- Tryptophan biosynthesis, chorismate => tryptophan (M00023)
- C10-C20 isoprenoid biosynthesis, bacteria (M00364)
- C10-C20 isoprenoid biosynthesis, archaea (M00365)
- Glyoxylate cycle (M00012)
- Threonine biosynthesis, aspartate => homoserine => threonine (M00018)
- C5 isoprenoid biosynthesis, mevalonate pathway (M00095)
- Lycopene biosynthesis, geranylgeranyl-PP => lycopene (M00097)
- Leucine biosynthesis, 2-oxoisovalerate => 2-oxoisocaproate (M00432)
- dTDP-L-Rha biosynthesis, Glc-1P => dTDP-L-Rha (M00793)

## Related pathways
- Glycolysis / Gluconeogenesis; Citrate cycle (TCA cycle); Pentose phosphate pathway; Ascorbate and aldarate metabolism; Ubiquinone and other terpenoid-quinone biosynthesis; Arginine biosynthesis; Purine metabolism; Alanine, aspartate and glutamate metabolism; Glycine, serine and threonine metabolism; Monobactam biosynthesis; Cysteine and methionine metabolism; Valine, leucine and isoleucine degradation; Valine, leucine and isoleucine biosynthesis; Lysine biosynthesis; Histidine metabolism; Tryptophan metabolism; Phenylalanine, tyrosine and tryptophan biosynthesis; Novobiocin biosynthesis; Cyanoamino acid metabolism; Starch and sucrose metabolism; Streptomycin biosynthesis; Polyketide sugar unit biosynthesis; Acarbose and validamycin biosynthesis; Glycerophospholipid metabolism; alpha-Linolenic acid metabolism; Glyoxylate and dicarboxylate metabolism; Butanoate metabolism; Riboflavin metabolism; Pantothenate and CoA biosynthesis; Porphyrin metabolism; Terpenoid backbone biosynthesis; Carotenoid biosynthesis
